A KEGG organism pathway
Organism: Klebsiella pneumoniae subsp. pneumoniae ATCC 43816 KPPR1 (Prokaryotes > Bacteria > Enterobacteria > Klebsiella)
The steps and any description are KEGG's general ones. This genome's genes are matched to them by orthology.

## Reaction sequence 1
1) L-Glutamate => gamma-L-Glutamyl-L-cysteine. ATP + L-Glutamate + L-Cysteine <=> ADP + Orthophosphate + gamma-L-Glutamyl-L-cysteine (R00894, EC 6.3.2.2). Catalysed by glutamate---cysteine ligase: gshA (VK055_4497); glutamate---cysteine ligase / carboxylate-amine ligase: ybdK (VK055_1976).
2) gamma-L-Glutamyl-L-cysteine => Glutathione. ATP + gamma-L-Glutamyl-L-cysteine + Glycine <=> ADP + Orthophosphate + Glutathione (R00497, EC 6.3.2.3). Catalysed by glutathione synthase: gshB (VK055_4099).

## Further reactions
- 5-Oxoproline => L-Glutamate. ATP + 5-Oxoproline + 2 H2O <=> ADP + Orthophosphate + L-Glutamate (R00251, EC 3.5.2.9). Catalysed by 5-oxoprolinase (ATP-hydrolysing) subunit A: VK055_1807; 5-oxoprolinase (ATP-hydrolysing) subunit B: VK055_1809; 5-oxoprolinase (ATP-hydrolysing) subunit C: VK055_1808.
- NADPH + Glutathione disulfide => NADP+ + Glutathione. 2 Glutathione + NADP+ <=> Glutathione disulfide + NADPH + H+ (R00115, EC 1.8.1.7). Catalysed by glutathione reductase (NADPH): gor (VK055_3604).
- Glutathione => Glutathione disulfide. Hydrogen peroxide + 2 Glutathione <=> Glutathione disulfide + 2 H2O (R00274, EC 1.11.1.9). Catalysed by glutathione peroxidase: VK055_0289, VK055_1270.
- Glutathione => Cys-Gly + L-Glutamate. Glutathione + H2O <=> Cys-Gly + L-Glutamate (R00494, EC 3.4.19.13). Catalysed by gamma-glutamyltranspeptidase / glutathione hydrolase: ggt (VK055_3663).
- Cys-Gly => Glycine + L-Cysteine. Cys-Gly + H2O <=> L-Cysteine + Glycine (R00899, EC 3.4.11.1, 3.4.11.2, 3.4.11.23, 3.4.13.-). Catalysed by leucyl aminopeptidase: pepA (VK055_2794); aminopeptidase N: pepN (VK055_1519); dipeptidase D: VK055_2317; PepB aminopeptidase: VK055_4646.
- Glutathione + L-Amino acid => (5-L-Glutamyl)-L-amino acid + Cys-Gly. Glutathione + L-Amino acid <=> Cys-Gly + (5-L-Glutamyl)-L-amino acid (R01262, EC 2.3.2.2). Catalysed by gamma-glutamyltranspeptidase / glutathione hydrolase: ggt.
- Spermidine + Glutathione => Glutathionylspermidine. ATP + Glutathione + Spermidine <=> ADP + Orthophosphate + Glutathionylspermidine (R01917, EC 6.3.1.8). Catalysed by glutathionylspermidine amidase/synthetase: VK055_4058.
- Glutathionylspermidine => Spermidine + Glutathione. Glutathionylspermidine + H2O <=> Glutathione + Spermidine (R01918, EC 3.5.1.78). Catalysed by glutathionylspermidine amidase/synthetase: VK055_4058.
- RX + Glutathione => R-S-Glutathione. RX + Glutathione <=> Halide + R-S-Glutathione (R03522, EC 2.5.1.18). Catalysed by glutathione S-transferase: bphK (VK055_0504), VK055_1657, VK055_2305, VK055_3004, VK055_3603, VK055_4824.
- R-S-Glutathione => R-S-Cysteinylglycine + L-Glutamate. R-S-Glutathione + H2O <=> R-S-Cysteinylglycine + L-Glutamate (R03916, EC 2.3.2.2). Catalysed by gamma-glutamyltranspeptidase / glutathione hydrolase: ggt.
- R-S-Cysteinylglycine => S-Substituted L-cysteine + Glycine. R-S-Cysteinylglycine + H2O <=> S-Substituted L-cysteine + Glycine (R04951, EC 3.4.11.1, 3.4.11.2, 3.4.11.23, 3.4.13.-). Catalysed by leucyl aminopeptidase: pepA; aminopeptidase N: pepN; dipeptidase D: VK055_2317; PepB aminopeptidase: VK055_4646.
- Glutathione <=> Cys-Gly + 5-Oxoproline (R11861, EC 4.3.2.7). Catalysed by glutathione-specific gamma-glutamylcyclotransferase: VK055_0223.
- NADP+ => NADPH. Isocitrate + NADP+ <=> 2-Oxoglutarate + CO2 + NADPH + H+ (R00267, EC 1.1.1.42). Catalysed by isocitrate dehydrogenase: icd (VK055_1318).
- NADP+ => NADPH. 6-Phospho-D-gluconate + NADP+ <=> D-Ribulose 5-phosphate + CO2 + NADPH + H+ (R01528, EC 1.1.1.44). Catalysed by 6-phosphogluconate dehydrogenase: gnd (VK055_5026).
- NADP+ => NADPH. beta-D-Glucose 6-phosphate + NADP+ <=> D-Glucono-1,5-lactone 6-phosphate + NADPH + H+ (R02736, EC 1.1.1.363, 1.1.1.49). Catalysed by glucose-6-phosphate 1-dehydrogenase: zwf (VK055_0081).
- L-Ornithine => Putrescine. L-Ornithine <=> Putrescine + CO2 (R00670, EC 4.1.1.17). Catalysed by ornithine decarboxylase: VK055_4078.
- Putrescine => Spermidine. S-Adenosylmethioninamine + Putrescine <=> 5'-Methylthioadenosine + Spermidine (R01920, EC 2.5.1.16). Catalysed by spermidine synthase: speE (VK055_2442).
- Cadaverine => Aminopropylcadaverine. S-Adenosylmethioninamine + Cadaverine <=> 5'-Methylthioadenosine + Aminopropylcadaverine (R08359, EC 2.5.1.16). Catalysed by spermidine synthase: speE.

## Compounds on the reference map, across all species
NADPH; NADP+; Acetyl-CoA; L-Glutamate; Glycine; Glutathione; Ascorbate; L-Ornithine; L-Cysteine; Glutathione disulfide; Putrescine; L-Amino acid; Spermidine; gamma-L-Glutamyl-L-cysteine; Spermine; RX; Cys-Gly; Cadaverine; 5-Oxoproline; Trypanothione; R-S-Glutathione; Trypanothione disulfide; Bis-gamma-glutamylcystine; (5-L-Glutamyl)-L-amino acid; Dehydroascorbate; S-Substituted L-cysteine; S-Substituted N-acetyl-L-cysteine; R-S-Cysteinylglycine; Glutathionylspermidine; Glutathionylspermine; Bis(glutathionyl)spermine; Bis(glutathionyl)spermine disulfide; Aminopropylcadaverine; Glutathionylaminopropylcadaverine; Homotrypanothione; Homotrypanothione disulfide; Tryparedoxin; Tryparedoxin disulfide

The pathway described above: Glutathione metabolism - Klebsiella pneumoniae subsp. pneumoniae ATCC 43816 KPPR1
KEGG pathway kpt00480
Class: Metabolism > Metabolism of other amino acids

## Modules complete in this genome
- Glutathione biosynthesis, glutamate => glutathione (M00118)

## Related pathways
- Arginine biosynthesis; Alanine, aspartate and glutamate metabolism; Cysteine and methionine metabolism; Taurine and hypotaurine metabolism; Cyanoamino acid metabolism
